SRR9275479.asm1 (Gibbons-Lab/2021_microbiome_course_data): Transport, Outer Membrane
Organism: an organism or community that the file does not name
18 reactions.
The model file names no subsystems; reactions are grouped by the subsystem or pathway that their identifiers have in BiGG, VMH, KEGG or MetaCyc, so a group may be only a fragment of its pathway.

reaction | equation | compartment | EC | gene rule | PMID
14GLUCANtexi: 1,4-alpha-D-glucan transport via diffusion (extracellular to periplasm) irreversible | 1,4-alpha-D-glucan [extracellular space] => 1,4-alpha-D-glucan [periplasm] | several | 2.4.1.161 | - | -
25DKGLCNtex: 2 5 diketo D gluconate transport via diffusion  extracellular to periplasm | 2,5-diketo-D-gluconate [extracellular space] <=> 2,5-diketo-D-gluconate [periplasm] | several | - | - | -
2DHGLCNtex: Ketogluconate transport via diffusion  extracellular to periplasm | 2-Dehydro-D-gluconate [extracellular space] <=> 2-Dehydro-D-gluconate [periplasm] | several | - | - | -
3_4DHBZt2: Protocatechuate outher membrane transport | 3,4-Dihydroxybenzoate [extracellular space] <=> 3,4-Dihydroxybenzoate [periplasm] | several | - | - | -
4HBZtex: 4-Hydroxybenzoate transport (extracellular) | 4-Hydroxybenzoate [extracellular space] <=> 4-Hydroxybenzoate [periplasm] | several | - | - | -
CARNtex: L Carnosine transport via diffusion  extracellular to periplasm | L-Carnosine [extracellular space] <=> L-Carnosine [periplasm] | several | - | - | -
CELLex: Cellulose export system | Cellulose (n=4 repeating units) [periplasm] => Cellulose (n=4 repeating units) [extracellular space] | several | - | - | -
COt_1: Co transport via diffusion (extracellular to periplasm) | Carbon monoxide [extracellular space] <=> Carbon monoxide [periplasm] | several | - | none (spontaneous) | -
CREATtex: Creatine transport via diffusion  extracellular to periplasm | Creatine cytosol [extracellular space] <=> Creatine cytosol [periplasm] | several | - | - | -
FE3DCITtonex: Ferric-dicitrate transport via ton system (extracellular) | Fe(III)dicitrate [extracellular space] + H+ [periplasm] => Fe(III)dicitrate [periplasm] + H+ [cytosol] | several | - | - | -
FEENTERtonex: Fe-enterobactin transport via ton system (extracellular) | Fe-enterobactin [extracellular space] + H+ [periplasm] => Fe-enterobactin [periplasm] + H+ [cytosol] | several | - | - | -
GLUTARtex: Glutarate transport via diffusion  extracellular to periplasm | Glutarate [extracellular space] <=> Glutarate [periplasm] | several | - | - | -
MALTtexi: MaltoseMaltotriose transport via diffusion (extracellular to periplasm) irreversible | Maltose [extracellular space] => Maltose [periplasm] | several | - | - | -
RHA101tex: R 3 Hydroxy acid transport diffusion C101  extracellular to periplasm | 3 Hydroxy 4Z decenic acid [periplasm] <=> 3 Hydroxy 4Z decenic acid [extracellular space] | several | - | - | -
RHA80tex: R 3 Hydroxy acid transport diffusion C80  extracellular to periplasm | 3 hydroxyoctanoic acid [periplasm] <=> 3 hydroxyoctanoic acid [extracellular space] | several | - | - | -
SALCHS4FEtonex: Salmochelin S4 Fe III transport via ton system extracellular | H+ [periplasm] + Salmochelin-S4-Fe-III [extracellular space] => H+ [cytosol] + Salmochelin-S4-Fe-III [periplasm] | several | - | - | -
TNTtex: Trinitrotoluene transport via diffusion  extracellular to periplasm  irreversible | 2 4 6 Trinitrotoluene [extracellular space] => 2 4 6 Trinitrotoluene [periplasm] | several | - | - | -
URItex: Uridine transport via diffusion (extracellular to periplasm) | Uridine [extracellular space] <=> Uridine [periplasm] | several | - | - | -